Streptomycin biosynthesis - Microbacterium sp. A8/3-1
KEGG pathway mian00521
Organism: Microbacterium sp. A8/3-1 (Prokaryotes > Bacteria > Actinomycetota > Microbacterium)
Genes are placed on KEGG's reference pathway by orthology. The organism may not use every step.
Only part of this genome's gene assignments is listed here.
Class: Metabolism > Biosynthesis of other secondary metabolites

[Reactions]
- D-Glucose 1-phosphate <=> D-Glucose 6-phosphate (R08639, EC 5.4.2.2). Catalysed by phosphoglucomutase: pgm (ABS642_18060).
